Path2Models BMID000000141536: Butanoate metabolism
Organism: Thermoanaerobacter mathranii (strain DSM 11426 / CIP 108742 / A3)
8 reactions and 11 genes.
The model assigns no subsystems; reactions are grouped by the KEGG pathway of their KEGG reaction, so a group may be only a fragment of its pathway. Arrows are two-way because the pipeline did not curate directions.

reaction | equation | compartment | EC | gene rule | PMID
MNXR6040_i: ATP:butanoate 1-phosphotransferase | ATP + butyrate <-> butanoyl phosphate(2-) + ADP | intracellular | 2.7.2.7 | Tmath_1878 or Tmath_1881 | -
MNXR5821_i: butanoyl-CoA:phosphate butanoyltransferase | CoA + butanoyl phosphate(2-) <-> butanoyl-CoA + phosphate | intracellular | 2.3.1.19 | Tmath_1880 | -
MNXR5687_i: butanal:NAD+ oxidoreductase (CoA-acylating) | H(+) + NADH(2-) + butanoyl-CoA <-> butanal + CoA + NAD(+) | intracellular | 1.2.1.10, 1.2.1.57 | Tmath_2110 | -
MNXR15352_i: R03544 | H(+) + NADH(2-) + butanal <-> butan-1-ol + NAD(+) | intracellular | 1.1.1.- | Tmath_0350 | -
MNXR5472_i: R03545 | H(+) + butanal + NADPH <-> butan-1-ol + NADP(+) | intracellular | 1.1.1.- | Tmath_0350 | -
MNXR392_i: pyruvate:pyruvate acetaldehydetransferase (decarboxylating) | H(+) + 2 pyruvate <-> CO(2) + 2-acetyllactate | intracellular | 2.2.1.6, 4.1.3.18 | Tmath_0030 or Tmath_0037 | -
MNXR56605_i: pyruvate:ferredoxin 2-oxidoreductase (CoA-acetylating) | H(+) + CO(2) + reduced ferredoxin + acetyl-CoA(4-) <-> CoA + oxidized ferredoxin + pyruvate | intracellular | 1.2.7.-, 1.2.7.1 | Tmath_0337 or Tmath_1495 or Tmath_0499 or Tmath_2023 | -
MNXR4175_i: Acetyl-CoA:formate C-acetyltransferase | CoA + pyruvate <-> acetyl-CoA(4-) + formate | intracellular | 1.97.1.4, 2.3.1.54 | Tmath_0337 or Tmath_1495 | -